Pathway: Metabolic pathways - Chlamydia trachomatis E/C599 (part 1 of 3)
KEGG pathway ctec01100
Organism: Chlamydia trachomatis E/C599 (Prokaryotes > Bacteria > Chlamydiota > Chlamydia)
The steps and any description are KEGG's general ones. This genome's genes are matched to them by orthology.
Class: Pathway map

Fatty acid biosynthesis, elongation (module M00083, complete in this genome)
1. Acetyl-[acyl-carrier protein] + Malonyl-[acyl-carrier protein] <=> Acetoacetyl-[acp]. Acetyl-[acyl-carrier protein] + Malonyl-[acyl-carrier protein] <=> Acetoacetyl-[acp] + CO2 + Acyl-carrier protein (R04355, EC 2.3.1.179). Catalysed by 3-oxoacyl-[acyl-carrier-protein] synthase II: fabF (EC599_8101).
2. Acetoacetyl-[acp] <=> (3R)-3-Hydroxybutanoyl-[acyl-carrier protein]. (3R)-3-Hydroxybutanoyl-[acyl-carrier protein] + NADP+ <=> Acetoacetyl-[acp] + NADPH + H+ (R04533, EC 1.1.1.100). Catalysed by 3-oxoacyl-[acyl-carrier protein] reductase: fabG (EC599_2421).
3. (3R)-3-Hydroxybutanoyl-[acyl-carrier protein] <=> But-2-enoyl-[acyl-carrier protein]. (3R)-3-Hydroxybutanoyl-[acyl-carrier protein] <=> But-2-enoyl-[acyl-carrier protein] + H2O (R04428, EC 4.2.1.59). Catalysed by 3-hydroxyacyl-[acyl-carrier-protein] dehydratase: fabZ (EC599_5531).
4. But-2-enoyl-[acyl-carrier protein] <=> Butyryl-[acp]. Butyryl-[acp] + NAD+ <=> But-2-enoyl-[acyl-carrier protein] + NADH + H+ (R04429, EC 1.3.1.9). Catalysed by enoyl-[acyl-carrier protein] reductase I: fabI (EC599_1071). Alternatively: Butyryl-[acp] + NADP+ <=> But-2-enoyl-[acyl-carrier protein] + NADPH + H+ (R04430, EC 1.3.1.10). Catalysed by enoyl-[acyl-carrier protein] reductase I: fabI.
5. Butyryl-[acp] + Malonyl-[acyl-carrier protein] <=> 3-Oxohexanoyl-[acp]. Butyryl-[acp] + Malonyl-[acyl-carrier protein] <=> 3-Oxohexanoyl-[acp] + CO2 + Acyl-carrier protein (R04952, EC 2.3.1.179). Catalysed by 3-oxoacyl-[acyl-carrier-protein] synthase II: fabF.
6. 3-Oxohexanoyl-[acp] <=> (3R)-3-Hydroxyhexanoyl-[acyl-carrier protein]. (3R)-3-Hydroxyhexanoyl-[acyl-carrier protein] + NADP+ <=> 3-Oxohexanoyl-[acp] + NADPH + H+ (R04953, EC 1.1.1.100). Catalysed by 3-oxoacyl-[acyl-carrier protein] reductase: fabG.
7. (3R)-3-Hydroxyhexanoyl-[acyl-carrier protein] <=> trans-Hex-2-enoyl-[acp]. (3R)-3-Hydroxyhexanoyl-[acyl-carrier protein] <=> trans-Hex-2-enoyl-[acp] + H2O (R04954, EC 4.2.1.59). Catalysed by 3-hydroxyacyl-[acyl-carrier-protein] dehydratase: fabZ.
8. trans-Hex-2-enoyl-[acp] <=> Hexanoyl-[acp]. Hexanoyl-[acp] + NAD+ <=> trans-Hex-2-enoyl-[acp] + NADH + H+ (R04955, EC 1.3.1.9). Catalysed by enoyl-[acyl-carrier protein] reductase I: fabI. Alternatively: Hexanoyl-[acp] + NADP+ <=> trans-Hex-2-enoyl-[acp] + NADPH + H+ (R04956, EC 1.3.1.10). Catalysed by enoyl-[acyl-carrier protein] reductase I: fabI.
9. Hexanoyl-[acp] + Malonyl-[acyl-carrier protein] <=> 3-Oxooctanoyl-[acp]. Hexanoyl-[acp] + Malonyl-[acyl-carrier protein] <=> 3-Oxooctanoyl-[acp] + CO2 + Acyl-carrier protein (R04957, EC 2.3.1.179). Catalysed by 3-oxoacyl-[acyl-carrier-protein] synthase II: fabF.
10. 3-Oxooctanoyl-[acp] <=> (3R)-3-Hydroxyoctanoyl-[acyl-carrier protein]. (3R)-3-Hydroxyoctanoyl-[acyl-carrier protein] + NADP+ <=> 3-Oxooctanoyl-[acp] + NADPH + H+ (R04536, EC 1.1.1.100). Catalysed by 3-oxoacyl-[acyl-carrier protein] reductase: fabG.
11. (3R)-3-Hydroxyoctanoyl-[acyl-carrier protein] <=> trans-Oct-2-enoyl-[acp]. (3R)-3-Hydroxyoctanoyl-[acyl-carrier protein] <=> trans-Oct-2-enoyl-[acp] + H2O (R04537, EC 4.2.1.59). Catalysed by 3-hydroxyacyl-[acyl-carrier-protein] dehydratase: fabZ.
12. trans-Oct-2-enoyl-[acp] <=> Octanoyl-[acp]. Octanoyl-[acp] + NAD+ <=> trans-Oct-2-enoyl-[acp] + NADH + H+ (R04958, EC 1.3.1.9). Catalysed by enoyl-[acyl-carrier protein] reductase I: fabI. Alternatively: Octanoyl-[acp] + NADP+ <=> trans-Oct-2-enoyl-[acp] + NADPH + H+ (R04959, EC 1.3.1.10). Catalysed by enoyl-[acyl-carrier protein] reductase I: fabI.
13. Octanoyl-[acp] + Malonyl-[acyl-carrier protein] <=> 3-Oxodecanoyl-[acp]. Octanoyl-[acp] + Malonyl-[acyl-carrier protein] <=> 3-Oxodecanoyl-[acp] + CO2 + Acyl-carrier protein (R04960, EC 2.3.1.179). Catalysed by 3-oxoacyl-[acyl-carrier-protein] synthase II: fabF.
14. 3-Oxodecanoyl-[acp] <=> (3R)-3-Hydroxydecanoyl-[acyl-carrier protein]. (3R)-3-Hydroxydecanoyl-[acyl-carrier protein] + NADP+ <=> 3-Oxodecanoyl-[acp] + NADPH (R04534, EC 1.1.1.100). Catalysed by 3-oxoacyl-[acyl-carrier protein] reductase: fabG.
15. (3R)-3-Hydroxydecanoyl-[acyl-carrier protein] <=> trans-Dec-2-enoyl-[acp]. (3R)-3-Hydroxydecanoyl-[acyl-carrier protein] <=> trans-Dec-2-enoyl-[acp] + H2O (R04535, EC 4.2.1.59). Catalysed by 3-hydroxyacyl-[acyl-carrier-protein] dehydratase: fabZ.
16. trans-Dec-2-enoyl-[acp] <=> Decanoyl-[acp]. Decanoyl-[acp] + NAD+ <=> trans-Dec-2-enoyl-[acp] + NADH + H+ (R04961, EC 1.3.1.9). Catalysed by enoyl-[acyl-carrier protein] reductase I: fabI. Alternatively: Decanoyl-[acp] + NADP+ <=> trans-Dec-2-enoyl-[acp] + NADPH + H+ (R04962, EC 1.3.1.10). Catalysed by enoyl-[acyl-carrier protein] reductase I: fabI.
17. Decanoyl-[acp] + Malonyl-[acyl-carrier protein] <=> 3-Oxododecanoyl-[acp]. Decanoyl-[acp] + Malonyl-[acyl-carrier protein] <=> 3-Oxododecanoyl-[acp] + CO2 + Acyl-carrier protein (R04963, EC 2.3.1.179). Catalysed by 3-oxoacyl-[acyl-carrier-protein] synthase II: fabF.
18. 3-Oxododecanoyl-[acp] <=> (3R)-3-Hydroxydodecanoyl-[acyl-carrier protein]. (3R)-3-Hydroxydodecanoyl-[acyl-carrier protein] + NADP+ <=> 3-Oxododecanoyl-[acp] + NADPH + H+ (R04964, EC 1.1.1.100). Catalysed by 3-oxoacyl-[acyl-carrier protein] reductase: fabG.
19. (3R)-3-Hydroxydodecanoyl-[acyl-carrier protein] <=> trans-Dodec-2-enoyl-[acp]. (3R)-3-Hydroxydodecanoyl-[acyl-carrier protein] <=> trans-Dodec-2-enoyl-[acp] + H2O (R04965, EC 4.2.1.59). Catalysed by 3-hydroxyacyl-[acyl-carrier-protein] dehydratase: fabZ.
20. trans-Dodec-2-enoyl-[acp] <=> Dodecanoyl-[acyl-carrier protein]. Dodecanoyl-[acyl-carrier protein] + NAD+ <=> trans-Dodec-2-enoyl-[acp] + NADH + H+ (R04724, EC 1.3.1.9). Catalysed by enoyl-[acyl-carrier protein] reductase I: fabI. Alternatively: Dodecanoyl-[acyl-carrier protein] + NADP+ <=> trans-Dodec-2-enoyl-[acp] + NADPH + H+ (R04725, EC 1.3.1.10). Catalysed by enoyl-[acyl-carrier protein] reductase I: fabI.
21. Dodecanoyl-[acyl-carrier protein] + Malonyl-[acyl-carrier protein] <=> 3-Oxotetradecanoyl-[acp]. Dodecanoyl-[acyl-carrier protein] + Malonyl-[acyl-carrier protein] <=> 3-Oxotetradecanoyl-[acp] + CO2 + Acyl-carrier protein (R04726, EC 2.3.1.179). Catalysed by 3-oxoacyl-[acyl-carrier-protein] synthase II: fabF.
22. 3-Oxotetradecanoyl-[acp] <=> (3R)-3-Hydroxytetradecanoyl-[acyl-carrier protein]. (3R)-3-Hydroxytetradecanoyl-[acyl-carrier protein] + NADP+ <=> 3-Oxotetradecanoyl-[acp] + NADPH + H+ (R04566, EC 1.1.1.100). Catalysed by 3-oxoacyl-[acyl-carrier protein] reductase: fabG.
23. (3R)-3-Hydroxytetradecanoyl-[acyl-carrier protein] <=> trans-Tetradec-2-enoyl-[acp]. (3R)-3-Hydroxytetradecanoyl-[acyl-carrier protein] <=> trans-Tetradec-2-enoyl-[acp] + H2O (R04568, EC 4.2.1.59). Catalysed by 3-hydroxyacyl-[acyl-carrier-protein] dehydratase: fabZ.
24. trans-Tetradec-2-enoyl-[acp] <=> Tetradecanoyl-[acp]. Tetradecanoyl-[acp] + NAD+ <=> trans-Tetradec-2-enoyl-[acp] + NADH + H+ (R04966, EC 1.3.1.9). Catalysed by enoyl-[acyl-carrier protein] reductase I: fabI. Alternatively: Tetradecanoyl-[acp] + NADP+ <=> trans-Tetradec-2-enoyl-[acp] + NADPH + H+ (R04967, EC 1.3.1.10). Catalysed by enoyl-[acyl-carrier protein] reductase I: fabI.
25. Tetradecanoyl-[acp] + Malonyl-[acyl-carrier protein] <=> 3-Oxohexadecanoyl-[acp]. Tetradecanoyl-[acp] + Malonyl-[acyl-carrier protein] <=> 3-Oxohexadecanoyl-[acp] + CO2 + Acyl-carrier protein (R04968, EC 2.3.1.179). Catalysed by 3-oxoacyl-[acyl-carrier-protein] synthase II: fabF.
26. 3-Oxohexadecanoyl-[acp] <=> (3R)-3-Hydroxypalmitoyl-[acyl-carrier protein]. (3R)-3-Hydroxypalmitoyl-[acyl-carrier protein] + NADP+ <=> 3-Oxohexadecanoyl-[acp] + NADPH + H+ (R04543, EC 1.1.1.100). Catalysed by 3-oxoacyl-[acyl-carrier protein] reductase: fabG.
27. (3R)-3-Hydroxypalmitoyl-[acyl-carrier protein] <=> trans-Hexadec-2-enoyl-[acp]. (3R)-3-Hydroxypalmitoyl-[acyl-carrier protein] <=> trans-Hexadec-2-enoyl-[acp] + H2O (R04544, EC 4.2.1.59). Catalysed by 3-hydroxyacyl-[acyl-carrier-protein] dehydratase: fabZ.
28. trans-Hexadec-2-enoyl-[acp] <=> Hexadecanoyl-[acp]. Hexadecanoyl-[acp] + NAD+ <=> trans-Hexadec-2-enoyl-[acp] + NADH + H+ (R04969, EC 1.3.1.9). Catalysed by enoyl-[acyl-carrier protein] reductase I: fabI. Alternatively: Hexadecanoyl-[acp] + NADP+ <=> trans-Hexadec-2-enoyl-[acp] + NADPH + H+ (R04970, EC 1.3.1.10). Catalysed by enoyl-[acyl-carrier protein] reductase I: fabI.

Pentose phosphate pathway (Pentose phosphate cycle) (module M00004, complete in this genome)
1. beta-D-Glucose 6-phosphate <=> D-Glucono-1,5-lactone 6-phosphate. beta-D-Glucose 6-phosphate + NADP+ <=> D-Glucono-1,5-lactone 6-phosphate + NADPH + H+ (R02736, EC 1.1.1.363, 1.1.1.49). Catalysed by glucose-6-phosphate 1-dehydrogenase: zwf (EC599_1871). Alternatively: beta-D-Glucose 6-phosphate + NAD+ <=> D-Glucono-1,5-lactone 6-phosphate + NADH + H+ (R10907, EC 1.1.1.363). Catalysed by glucose-6-phosphate 1-dehydrogenase: zwf.
2. D-Glucono-1,5-lactone 6-phosphate <=> 6-Phospho-D-gluconate. D-Glucono-1,5-lactone 6-phosphate + H2O <=> 6-Phospho-D-gluconate (R02035, EC 3.1.1.31). Catalysed by 6-phosphogluconolactonase: devB (EC599_1881).
3. 6-Phospho-D-gluconate <=> D-Ribulose 5-phosphate. 6-Phospho-D-gluconate + NADP+ <=> D-Ribulose 5-phosphate + CO2 + NADPH + H+ (R01528, EC 1.1.1.44). Catalysed by 6-phosphogluconate dehydrogenase: gnd (EC599_0661). Alternatively: 6-Phospho-D-gluconate + NAD+ <=> D-Ribulose 5-phosphate + CO2 + NADH + H+ (R10221, EC 1.1.1.343). Catalysed by 6-phosphogluconate dehydrogenase: gnd.
4. D-Ribulose 5-phosphate <=> D-Xylulose 5-phosphate (R01529, EC 5.1.3.1). Catalysed by ribulose-phosphate 3-epimerase: araD (EC599_1241).
5. From the product of step 3: D-Ribulose 5-phosphate <=> D-Ribose 5-phosphate. D-Ribose 5-phosphate <=> D-Ribulose 5-phosphate (R01056, EC 5.3.1.6). Catalysed by ribose 5-phosphate isomerase A: rpiA (EC599_2151).
6. D-Ribose 5-phosphate + D-Xylulose 5-phosphate <=> Sedoheptulose 7-phosphate + D-Glyceraldehyde 3-phosphate. Sedoheptulose 7-phosphate + D-Glyceraldehyde 3-phosphate <=> D-Ribose 5-phosphate + D-Xylulose 5-phosphate (R01641, EC 2.2.1.1). Catalysed by transketolase: tktB (EC599_7891).
7. Sedoheptulose 7-phosphate + D-Glyceraldehyde 3-phosphate <=> D-Erythrose 4-phosphate + D-Fructose 6-phosphate (R08575, EC 2.2.1.2). Catalysed by transaldolase: tal (EC599_3191).
8. D-Erythrose 4-phosphate + D-Xylulose 5-phosphate <=> D-Fructose 6-phosphate + D-Glyceraldehyde 3-phosphate. D-Fructose 6-phosphate + D-Glyceraldehyde 3-phosphate <=> D-Erythrose 4-phosphate + D-Xylulose 5-phosphate (R01067, EC 2.2.1.1). Catalysed by transketolase: tktB.
9. D-Fructose 6-phosphate <=> alpha-D-Glucose 6-phosphate. alpha-D-Glucose 6-phosphate <=> D-Fructose 6-phosphate (R13199, EC 5.3.1.9). Catalysed by glucose-6-phosphate isomerase: pgi (EC599_3891).
10. alpha-D-Glucose 6-phosphate <=> beta-D-Glucose 6-phosphate (R02739, EC 5.3.1.9). Catalysed by glucose-6-phosphate isomerase: pgi.

Heme biosynthesis, plants and bacteria, glutamate => heme (module M00121, complete in this genome)
1. L-Glutamate <=> L-Glutamyl-tRNA(Glu). tRNA(Glu) + L-Glutamate + ATP <=> L-Glutamyl-tRNA(Glu) + Diphosphate + AMP (R05578, EC 6.1.1.17). Catalysed by glutamyl-tRNA synthetase: gltX (EC599_4601).
2. L-Glutamyl-tRNA(Glu) <=> (S)-4-Amino-5-oxopentanoate. L-Glutamyl-tRNA(Glu) + NADPH + H+ <=> (S)-4-Amino-5-oxopentanoate + tRNA(Glu) + NADP+ (R04109, EC 1.2.1.70). Catalysed by glutamyl-tRNA reductase: hemA (EC599_6871).
3. (S)-4-Amino-5-oxopentanoate <=> 5-Aminolevulinate. 5-Aminolevulinate <=> (S)-4-Amino-5-oxopentanoate (R02272, EC 5.4.3.8). Catalysed by glutamate-1-semialdehyde 2,1-aminomutase: hemL (EC599_2121).
4. 5-Aminolevulinate <=> Porphobilinogen. 2 5-Aminolevulinate <=> Porphobilinogen + 2 H2O (R00036, EC 4.2.1.24). Catalysed by porphobilinogen synthase: hemB (EC599_6561).
5. Porphobilinogen <=> Hydroxymethylbilane. 4 Porphobilinogen + H2O <=> Hydroxymethylbilane + 4 Ammonia (R00084, EC 2.5.1.61). Catalysed by hydroxymethylbilane synthase: hemC (EC599_3051).
6. Hydroxymethylbilane <=> Uroporphyrinogen III. Hydroxymethylbilane <=> Uroporphyrinogen III + H2O (R03165, EC 4.2.1.75). Catalysed by uroporphyrinogen-III synthase: EC599_4471.
7. Uroporphyrinogen III <=> Coproporphyrinogen III. Uroporphyrinogen III <=> Coproporphyrinogen III + 4 CO2 (R03197, EC 4.1.1.37). Catalysed by uroporphyrinogen decarboxylase: hemE (EC599_7821).
8. Coproporphyrinogen III <=> Protoporphyrinogen IX. Coproporphyrinogen III + 2 S-Adenosyl-L-methionine <=> Protoporphyrinogen IX + 2 CO2 + 2 L-Methionine + 2 5'-Deoxyadenosine (R06895, EC 1.3.98.3). Catalysed by oxygen-independent coproporphyrinogen III oxidase: hemN_1 (EC599_7811).
9. Protoporphyrinogen IX <=> Protoporphyrin. Protoporphyrinogen IX + 3 Oxygen <=> Protoporphyrin + 3 Hydrogen peroxide (R03222, EC 1.3.3.4). Catalysed by protoporphyrinogen/coproporphyrinogen III oxidase: hemG (EC599_7801).
10. Protoporphyrin <=> Heme. Protoporphyrin + Fe2+ <=> Heme + 2 H+ (R00310, EC 4.98.1.1). Catalysed by protoporphyrin/coproporphyrin ferrochelatase: hemZ (EC599_5031).

Tetrahydrofolate biosynthesis, mediated by ribA and trpF, GTP => THF (module M00840, complete in this genome)
1. GTP <=> 2,5-Diamino-6-(5-phospho-D-ribosylamino)pyrimidin-4(3H)-one. GTP + 4 H2O <=> Formate + 2,5-Diamino-6-(5-phospho-D-ribosylamino)pyrimidin-4(3H)-one + 2 Orthophosphate (R00425, EC 3.5.4.25). Catalysed by 3,4-dihydroxy 2-butanone 4-phosphate synthase / GTP cyclohydrolase II: ribA (EC599_7611).
2. 2,5-Diamino-6-(5-phospho-D-ribosylamino)pyrimidin-4(3H)-one <=> Dihydroneopterin phosphate. 2,5-Diamino-6-(5-phospho-D-ribosylamino)pyrimidin-4(3H)-one <=> Dihydroneopterin phosphate + H2O (R11072, EC 4.2.1.160). Catalysed by 2,5-diamino-6-(5-phospho-D-ribosylamino)pyrimidin-4(3H)-one isomerase/dehydratase: trpC (EC599_3351).
3. Dihydroneopterin phosphate <=> 7,8-Dihydroneopterin. Reaction R04621. No gene is listed for this step.
4. 7,8-Dihydroneopterin <=> 6-(Hydroxymethyl)-7,8-dihydropterin. 7,8-Dihydroneopterin <=> Glycolaldehyde + 6-(Hydroxymethyl)-7,8-dihydropterin (R03504, EC 4.1.2.25). Catalysed by 7,8-dihydroneopterin aldolase/epimerase/oxygenase: folX (EC599_6361).
5. 6-(Hydroxymethyl)-7,8-dihydropterin <=> 6-Hydroxymethyl-7,8-dihydropterin diphosphate. ATP + 6-(Hydroxymethyl)-7,8-dihydropterin <=> AMP + 6-Hydroxymethyl-7,8-dihydropterin diphosphate (R03503, EC 2.7.6.3). Catalysed by 2-amino-4-hydroxy-6-hydroxymethyldihydropteridine diphosphokinase / dihydropteroate synthase: folP (EC599_6351).
6. From the product of step 4: 6-(Hydroxymethyl)-7,8-dihydropterin <=> Dihydropteroate. 6-(Hydroxymethyl)-7,8-dihydropterin + 4-Aminobenzoate <=> Dihydropteroate + H2O (R03066, EC 2.5.1.15). Catalysed by 2-amino-4-hydroxy-6-hydroxymethyldihydropteridine diphosphokinase / dihydropteroate synthase: folP.
7. From the product of step 5: 6-Hydroxymethyl-7,8-dihydropterin diphosphate <=> Dihydropteroate. 6-Hydroxymethyl-7,8-dihydropterin diphosphate + 4-Aminobenzoate <=> Diphosphate + Dihydropteroate (R03067, EC 2.5.1.15). Catalysed by 2-amino-4-hydroxy-6-hydroxymethyldihydropteridine diphosphokinase / dihydropteroate synthase: folP.
8. Dihydropteroate <=> Dihydrofolate. ATP + Dihydropteroate + L-Glutamate <=> ADP + Orthophosphate + Dihydrofolate (R02237, EC 6.3.2.12, 6.3.2.17). Catalysed by dihydrofolate synthase / folylpolyglutamate synthase: EC599_6331.
9. Dihydrofolate <=> Tetrahydrofolate. Tetrahydrofolate + NAD+ <=> Dihydrofolate + NADH + H+ (R00936, EC 1.5.1.3). Catalysed by dihydrofolate reductase: folA (EC599_6341). Alternatively: Tetrahydrofolate + NADP+ <=> Dihydrofolate + NADPH + H+ (R00939, EC 1.5.1.3). Catalysed by dihydrofolate reductase: folA.

Deoxyribonucleotide biosynthesis, ADP/GDP/CDP/UDP => dATP/dGTP/dCTP/dUTP (module M00053, complete in this genome)
1. ADP <=> dADP. dADP + Thioredoxin disulfide + H2O <=> Thioredoxin + ADP (R02017, EC 1.17.4.1). Catalysed by ribonucleoside-diphosphate reductase alpha chain: nrdA (EC599_8711); ribonucleoside-diphosphate reductase beta chain: nrdB (EC599_8721).
2. dADP <=> dATP. ATP + dADP <=> ADP + dATP (R01137, EC 2.7.4.6). Catalysed by nucleoside-diphosphate kinase: ndk (EC599_5201).
3. New starting compound: GDP <=> dGDP. dGDP + Thioredoxin disulfide + H2O <=> GDP + Thioredoxin (R02019, EC 1.17.4.1). Catalysed by ribonucleoside-diphosphate reductase alpha chain: nrdA; ribonucleoside-diphosphate reductase beta chain: nrdB.
4. dGDP <=> dGTP. ATP + dGDP <=> ADP + dGTP (R01857, EC 2.7.4.6). Catalysed by nucleoside-diphosphate kinase: ndk.
5. New starting compound: CDP <=> dCDP. dCDP + Thioredoxin disulfide + H2O <=> Thioredoxin + CDP (R02024, EC 1.17.4.1). Catalysed by ribonucleoside-diphosphate reductase alpha chain: nrdA; ribonucleoside-diphosphate reductase beta chain: nrdB.
6. dCDP <=> dCTP. ATP + dCDP <=> ADP + dCTP (R02326, EC 2.7.4.6). Catalysed by nucleoside-diphosphate kinase: ndk.
7. New starting compound: UDP <=> dUDP. dUDP + Thioredoxin disulfide + H2O <=> Thioredoxin + UDP (R02018, EC 1.17.4.1). Catalysed by ribonucleoside-diphosphate reductase alpha chain: nrdA; ribonucleoside-diphosphate reductase beta chain: nrdB.
8. dUDP <=> dUTP. ATP + dUDP <=> ADP + dUTP (R02331, EC 2.7.4.6). Catalysed by nucleoside-diphosphate kinase: ndk.

Shikimate pathway, phosphoenolpyruvate + erythrose-4P => chorismate (module M00022, complete in this genome)
1. Phosphoenolpyruvate + D-Erythrose 4-phosphate <=> 2-Dehydro-3-deoxy-D-arabino-heptonate 7-phosphate. Phosphoenolpyruvate + D-Erythrose 4-phosphate + H2O <=> 2-Dehydro-3-deoxy-D-arabino-heptonate 7-phosphate + Orthophosphate (R01826, EC 2.5.1.54). Catalysed by 3-deoxy-7-phosphoheptulonate synthase: aroG (EC599_3931).
2. 2-Dehydro-3-deoxy-D-arabino-heptonate 7-phosphate <=> 3-Dehydroquinate. 2-Dehydro-3-deoxy-D-arabino-heptonate 7-phosphate <=> 3-Dehydroquinate + Orthophosphate (R03083, EC 4.2.3.4). Catalysed by 3-dehydroquinate synthase: aroB (EC599_3801).
3. 3-Dehydroquinate <=> 3-Dehydroshikimate. 3-Dehydroquinate <=> 3-Dehydroshikimate + H2O (R03084, EC 4.2.1.10). Catalysed by 3-dehydroquinate dehydratase / shikimate dehydrogenase: aroE (EC599_3811).
4. 3-Dehydroshikimate <=> Shikimate. Shikimate + NADP+ <=> 3-Dehydroshikimate + NADPH + H+ (R02413, EC 1.1.1.25). Catalysed by 3-dehydroquinate dehydratase / shikimate dehydrogenase: aroE.
5. Shikimate <=> Shikimate 3-phosphate. ATP + Shikimate <=> ADP + Shikimate 3-phosphate (R02412, EC 2.7.1.71). Catalysed by shikimate kinase: aroL (EC599_3781).
6. Shikimate 3-phosphate <=> 5-O-(1-Carboxyvinyl)-3-phosphoshikimate. Phosphoenolpyruvate + Shikimate 3-phosphate <=> Orthophosphate + 5-O-(1-Carboxyvinyl)-3-phosphoshikimate (R03460, EC 2.5.1.19). Catalysed by 3-phosphoshikimate 1-carboxyvinyltransferase: aroA (EC599_3771).
7. 5-O-(1-Carboxyvinyl)-3-phosphoshikimate <=> Chorismate. 5-O-(1-Carboxyvinyl)-3-phosphoshikimate <=> Chorismate + Orthophosphate (R01714, EC 4.2.3.5). Catalysed by chorismate synthase: aroC (EC599_3791).

Glycolysis, core module involving three-carbon compounds (module M00002, complete in this genome)
1. Glycerone phosphate <=> D-Glyceraldehyde 3-phosphate. D-Glyceraldehyde 3-phosphate <=> Glycerone phosphate (R01015, EC 5.3.1.1). Catalysed by triosephosphate isomerase (TIM): tpiS (EC599_3361).
2. D-Glyceraldehyde 3-phosphate <=> 3-Phospho-D-glyceroyl phosphate. D-Glyceraldehyde 3-phosphate + Orthophosphate + NAD+ <=> 3-Phospho-D-glyceroyl phosphate + NADH + H+ (R01061, EC 1.2.1.12). Catalysed by glyceraldehyde 3-phosphate dehydrogenase (phosphorylating): gapA (EC599_5261).
3. 3-Phospho-D-glyceroyl phosphate <=> 3-Phospho-D-glycerate. ATP + 3-Phospho-D-glycerate <=> ADP + 3-Phospho-D-glyceroyl phosphate (R01512, EC 2.7.2.3). Catalysed by phosphoglycerate kinase: pgk (EC599_7221).
4. 3-Phospho-D-glycerate <=> 2-Phospho-D-glycerate. 2-Phospho-D-glycerate <=> 3-Phospho-D-glycerate (R01518, EC 5.4.2.11). Catalysed by 2,3-bisphosphoglycerate-dependent phosphoglycerate mutase: pgmA (EC599_7521).
5. 2-Phospho-D-glycerate <=> Phosphoenolpyruvate. 2-Phospho-D-glycerate <=> Phosphoenolpyruvate + H2O (R00658, EC 4.2.1.11). Catalysed by enolase 1/2/3: eno (EC599_6081).
6. Phosphoenolpyruvate <=> Pyruvate. ATP + Pyruvate <=> ADP + Phosphoenolpyruvate (R00200, EC 2.7.1.40). Catalysed by pyruvate kinase: pykF (EC599_3411).

Pyrimidine ribonucleotide biosynthesis, UMP => UDP/UTP,CDP/CTP (module M00052, complete in this genome)
1. UMP <=> UDP. ATP + UMP <=> ADP + UDP (R00158, EC 2.7.4.22). Catalysed by uridylate kinase: pyrH (EC599_7061).
2. UDP <=> UTP. ATP + UDP <=> ADP + UTP (R00156, EC 2.7.4.6). Catalysed by nucleoside-diphosphate kinase: ndk.
3. UTP <=> CTP. ATP + UTP + Ammonia <=> ADP + Orthophosphate + CTP (R00571, EC 6.3.4.2). Catalysed by CTP synthase: pyrG (EC599_1851). Alternatively: ATP + UTP + L-Glutamine + H2O <=> ADP + Orthophosphate + CTP + L-Glutamate (R00573, EC 6.3.4.2). Catalysed by CTP synthase: pyrG.
4. CTP <=> CDP. ATP + CDP <=> ADP + CTP (R00570, EC 2.7.4.6). Catalysed by nucleoside-diphosphate kinase: ndk.

Fatty acid biosynthesis, initiation (module M00082, complete in this genome)
1. Acetyl-CoA <=> Malonyl-CoA. ATP + Acetyl-CoA + HCO3- <=> ADP + Orthophosphate + Malonyl-CoA (R00742, EC 6.4.1.2). Catalysed by acetyl-CoA carboxylase, biotin carboxylase subunit: accC (EC599_1271); acetyl-CoA carboxylase carboxyl transferase subunit alpha: accA (EC599_2711); acetyl-CoA carboxylase carboxyl transferase subunit beta: accD (EC599_2991); acetyl-CoA carboxylase biotin carboxyl carrier protein: accB (EC599_1261).
2. Malonyl-CoA <=> Malonyl-[acyl-carrier protein]. Malonyl-CoA + Acyl-carrier protein <=> CoA + Malonyl-[acyl-carrier protein] (R01626, EC 2.3.1.39). Catalysed by [acyl-carrier-protein] S-malonyltransferase: fabD (EC599_2431).
3. From the substrate of step 1: Acetyl-CoA <=> Acetyl-[acyl-carrier protein]. Reaction R01624. No gene is listed for this step.
4. Acetyl-[acyl-carrier protein] + Malonyl-[acyl-carrier protein] <=> Acetoacetyl-[acp]. Reaction R04355 (fabF), as in step 1 of module M00083.
Alternative to steps 3-4: Acetyl-CoA + Malonyl-[acyl-carrier protein] <=> Acetoacetyl-[acp]. Acetyl-CoA + Malonyl-[acyl-carrier protein] <=> Acetoacetyl-[acp] + CoA + CO2 (R10707, EC 2.3.1.180). Catalysed by 3-oxoacyl-[acyl-carrier-protein] synthase III: fabH (EC599_2441).

UDP-GlcNAc biosynthesis, prokaryotes, Fru-6P => UDP-GlcNAc (module M00909, complete in this genome)
1. D-Fructose 6-phosphate <=> D-Glucosamine 6-phosphate. L-Glutamine + D-Fructose 6-phosphate <=> L-Glutamate + D-Glucosamine 6-phosphate (R00768, EC 2.6.1.16). Catalysed by glutamine---fructose-6-phosphate transaminase (isomerizing): glmS (EC599_8601).
2. D-Glucosamine 6-phosphate <=> alpha-D-Glucosamine 1-phosphate. alpha-D-Glucosamine 1-phosphate <=> D-Glucosamine 6-phosphate (R02060, EC 5.4.2.10). Catalysed by phosphoglucosamine mutase: EC599_8591.
3. alpha-D-Glucosamine 1-phosphate <=> N-Acetyl-alpha-D-glucosamine 1-phosphate. Acetyl-CoA + alpha-D-Glucosamine 1-phosphate <=> CoA + N-Acetyl-alpha-D-glucosamine 1-phosphate (R05332, EC 2.3.1.157). Catalysed by glucosamine-1-phosphate N-acetyltransferase: glmU (EC599_6511).
4. N-Acetyl-alpha-D-glucosamine 1-phosphate <=> UDP-N-acetyl-alpha-D-glucosamine. UTP + N-Acetyl-alpha-D-glucosamine 1-phosphate <=> Diphosphate + UDP-N-acetyl-alpha-D-glucosamine (R00416, EC 2.7.7.23). Catalysed by UDP-N-acetylglucosamine/UDP-N-acetylgalactosamine diphosphorylase: EC599_7451.

Phosphatidylethanolamine (PE) biosynthesis, PA => PS => PE (module M00093, complete in this genome)
1. Phosphatidate <=> CDP-diacylglycerol. CTP + Phosphatidate <=> Diphosphate + CDP-diacylglycerol (R01799, EC 2.7.7.41). Catalysed by phosphatidate cytidylyltransferase: cdsA (EC599_4661).
2. CDP-diacylglycerol <=> Phosphatidylserine. CDP-diacylglycerol + L-Serine <=> CMP + Phosphatidylserine (R01800, EC 2.7.8.8). Catalysed by CDP-diacylglycerol---serine O-phosphatidyltransferase: pssA (EC599_8701).
3. Phosphatidylserine <=> Phosphatidylethanolamine. Phosphatidylserine <=> Phosphatidylethanolamine + CO2 (R02055, EC 4.1.1.65). Catalysed by phosphatidylserine decarboxylase: psdD (EC599_7281).

Glycogen biosynthesis, glucose-1P => glycogen/starch (module M00854, complete in this genome)
1. D-Glucose 1-phosphate <=> UDP-glucose. Reaction R00289. No gene is listed for this step.
2. UDP-glucose <=> Amylose. Reaction R00292. No gene is listed for this step.
3. From the substrate of step 1: D-Glucose 1-phosphate <=> ADP-glucose. ATP + D-Glucose 1-phosphate <=> Diphosphate + ADP-glucose (R00948, EC 2.7.7.27). Catalysed by glucose-1-phosphate adenylyltransferase: glgC (EC599_5071).
4. ADP-glucose <=> Amylose. ADP-glucose + Amylose <=> ADP + Amylose (R02421, EC 2.4.1.21). Catalysed by starch synthase: glgA (EC599_8391).
5. Amylose <=> Starch (R02110, EC 2.4.1.18). Catalysed by 1,4-alpha-glucan branching enzyme: glgB (EC599_9111).

Reductive pentose phosphate cycle (Calvin cycle) (module M00165, partly present)
1. CO2 + D-Ribulose 1,5-bisphosphate <=> 3-Phospho-D-glycerate. Reaction R00024. No gene is listed for this step.
2. 3-Phospho-D-glycerate <=> 3-Phospho-D-glyceroyl phosphate. Reaction R01512 (pgk), as in step 3 of module M00002.
3. 3-Phospho-D-glyceroyl phosphate <=> D-Glyceraldehyde 3-phosphate. Reaction R01061 (gapA), as in step 2 of module M00002.
4. D-Glyceraldehyde 3-phosphate <=> Glycerone phosphate. Reaction R01015 (tpiS), as in step 1 of module M00002.
5. D-Glyceraldehyde 3-phosphate + Glycerone phosphate <=> D-Fructose 1,6-bisphosphate. D-Fructose 1,6-bisphosphate <=> Glycerone phosphate + D-Glyceraldehyde 3-phosphate (R01068, EC 4.1.2.13). Catalysed by fructose-bisphosphate aldolase, class I: dhnA (EC599_2171).
6. D-Fructose 1,6-bisphosphate <=> D-Fructose 6-phosphate. Reaction R00762. No gene is listed for this step.
7. D-Fructose 6-phosphate + D-Glyceraldehyde 3-phosphate <=> D-Erythrose 4-phosphate + D-Xylulose 5-phosphate. Reaction R01067 (tktB), as in step 8 of module M00004.
8. D-Erythrose 4-phosphate + Glycerone phosphate <=> Sedoheptulose 1,7-bisphosphate. Sedoheptulose 1,7-bisphosphate <=> Glycerone phosphate + D-Erythrose 4-phosphate (R01829, EC 4.1.2.13). Catalysed by fructose-bisphosphate aldolase, class I: dhnA.
9. From the product of step 7: D-Erythrose 4-phosphate + D-Fructose 6-phosphate <=> Sedoheptulose 7-phosphate + D-Glyceraldehyde 3-phosphate. Reaction R08575 (tal), as in step 7 of module M00004.
10. From the product of step 8: Sedoheptulose 1,7-bisphosphate <=> Sedoheptulose 7-phosphate. Reaction R01845. No gene is listed for this step.
11. Sedoheptulose 7-phosphate + D-Glyceraldehyde 3-phosphate <=> D-Ribose 5-phosphate + D-Xylulose 5-phosphate. Reaction R01641 (tktB), as in step 6 of module M00004.
12. D-Ribose 5-phosphate <=> D-Ribulose 5-phosphate. Reaction R01056 (rpiA), as in step 5 of module M00004.
13. From the product of step 11: D-Xylulose 5-phosphate <=> D-Ribulose 5-phosphate. Reaction R01529 (araD), as in step 4 of module M00004.
14. D-Ribulose 5-phosphate <=> D-Ribulose 1,5-bisphosphate. Reaction R01523. No gene is listed for this step.

Riboflavin biosynthesis, plants and bacteria, GTP => riboflavin/FMN/FAD (module M00125, partly present)
1. GTP <=> 2,5-Diamino-6-(5-phospho-D-ribosylamino)pyrimidin-4(3H)-one. Reaction R00425 (ribA), as in step 1 of module M00840.
2. 2,5-Diamino-6-(5-phospho-D-ribosylamino)pyrimidin-4(3H)-one <=> 5-Amino-6-(5'-phosphoribosylamino)uracil. 2,5-Diamino-6-(5-phospho-D-ribosylamino)pyrimidin-4(3H)-one + H2O <=> 5-Amino-6-(5'-phosphoribosylamino)uracil + Ammonia (R03459, EC 3.5.4.26). Catalysed by diaminohydroxyphosphoribosylaminopyrimidine deaminase / 5-amino-6-(5-phosphoribosylamino)uracil reductase: ribD (EC599_7601).
3. 5-Amino-6-(5'-phosphoribosylamino)uracil <=> 5-Amino-6-(5'-phospho-D-ribitylamino)uracil. 5-Amino-6-(5'-phospho-D-ribitylamino)uracil + NADP+ <=> 5-Amino-6-(5'-phosphoribosylamino)uracil + NADPH + H+ (R03458, EC 1.1.1.193). Catalysed by diaminohydroxyphosphoribosylaminopyrimidine deaminase / 5-amino-6-(5-phosphoribosylamino)uracil reductase: ribD.
4. 5-Amino-6-(5'-phospho-D-ribitylamino)uracil <=> 5-Amino-6-(1-D-ribitylamino)uracil. Reaction R07280. No gene is listed for this step.
5. New starting compound: D-Ribulose 5-phosphate <=> L-3,4-Dihydroxybutan-2-one 4-phosphate. D-Ribulose 5-phosphate <=> L-3,4-Dihydroxybutan-2-one 4-phosphate + Formate (R07281, EC 4.1.99.12). Catalysed by 3,4-dihydroxy 2-butanone 4-phosphate synthase / GTP cyclohydrolase II: ribA.
6. 5-Amino-6-(1-D-ribitylamino)uracil + L-3,4-Dihydroxybutan-2-one 4-phosphate <=> 6,7-Dimethyl-8-(D-ribityl)lumazine. 5-Amino-6-(1-D-ribitylamino)uracil + L-3,4-Dihydroxybutan-2-one 4-phosphate <=> 6,7-Dimethyl-8-(D-ribityl)lumazine + 2 H2O + Orthophosphate (R04457, EC 2.5.1.78). Catalysed by 6,7-dimethyl-8-ribityllumazine synthase: ribH (EC599_7621).
7. 6,7-Dimethyl-8-(D-ribityl)lumazine <=> Riboflavin. 2 6,7-Dimethyl-8-(D-ribityl)lumazine <=> Riboflavin + 5-Amino-6-(1-D-ribitylamino)uracil (R00066, EC 2.5.1.9). Catalysed by riboflavin synthase: ribC (EC599_4171).
